A KEGG organism pathway
Organism: Brachyspira intermedia (Prokaryotes > Bacteria > Spirochaetota > Brachyspira)
Genes are placed on KEGG's reference pathway by orthology. The organism may not use every step.

## Reactions
Hydrogen sulfide => L-Cysteine. O-Acetyl-L-serine + Hydrogen sulfide <=> L-Cysteine + Acetate (R00897, EC 2.5.1.47). Catalysed by cysteine synthase: cysK (Bint_1390).
Links Hydrogen sulfide and Sulfur. Hydrogen sulfide + NAD+ <=> Sulfur + NADH + H+ (R10419, EC 1.8.1.18). Catalysed by CoA-dependent NAD(P)H sulfur oxidoreductase: nox (Bint_2689).
Links Hydrogen sulfide and Sulfur. Hydrogen sulfide + NADP+ <=> Sulfur + NADPH + H+ (R10438, EC 1.8.1.18). Catalysed by CoA-dependent NAD(P)H sulfur oxidoreductase: nox.

The pathway described above: Sulfur cycle - Brachyspira intermedia
KEGG pathway bip01320
Class: Pathway map

## Modules complete in this genome
Cysteine biosynthesis, serine => cysteine (M00021)
Sulfur reduction, sulfur => sulfide (M00986)
